One subsystem of Oleispira_sp_MAG_04_testmultiplegenomes (TheMEMOLab/SalmonMicrobialGenomeAtlas_SMGA), a genome-scale metabolic model of an organism or community that the file does not name: 9 reactions and 8 genes.
The model file names no subsystems; reactions are grouped by the subsystem or pathway that their identifiers have in BiGG, VMH, KEGG or MetaCyc, so a group may be only a fragment of its pathway.

1. Pyridoxamine 5 phosphate oxygen oxidoreductase deaminating, EC 1.4.3.5
   H2O + O2 + Pyridoxamine 5'-phosphate → Hydrogen peroxide + Ammonium + Pyridoxal 5'-phosphate  (cytosol)
   Genes: Oleispira_sp._MAG_04__testmultiplegenomes.RAST.CDS.887

2. pyridoxal 5 phosphate phosphohydrolase, EC 3.1.3.74
   H2O + Pyridoxal 5'-phosphate → Phosphate + Pyridoxal  (cytosol)
   Genes: Oleispira_sp._MAG_04__testmultiplegenomes.RAST.CDS.188

3. D erythrose 4 phosphate NAD plus oxidoreductase, EC 1.2.1.72
   H2O + NAD+ + D-Erythrose 4-phosphate → 2 H+ + NADH + 4-Phospho-D-erythronate  (cytosol)
   Genes: Oleispira_sp._MAG_04__testmultiplegenomes.RAST.CDS.3123

4. 4 phospho D erythronate NAD plus 2 oxidoreductase, EC 1.1.1.290
   NAD+ + 4-Phospho-D-erythronate ⇌ H+ + NADH + 2-Oxo-3-hydroxy-4-phosphobutanoate  (cytosol)
   Genes: Oleispira_sp._MAG_04__testmultiplegenomes.RAST.CDS.2467

5. O Phospho 4 hydroxy L threonine 2 oxoglutarate aminotransferase, EC 2.6.1.52
   2-Oxoglutarate + O-Phospho-4-hydroxy-L-threonine ⇌ L-Glutamate + 2-Oxo-3-hydroxy-4-phosphobutanoate  (cytosol)
   Genes: Oleispira_sp._MAG_04__testmultiplegenomes.RAST.CDS.2232

6. O Phospho 4 hydroxy L threonine phospho lyase adding water, EC 4.2.3.1
   H2O + O-Phospho-4-hydroxy-L-threonine → Phosphate + 4-Hydroxy-L-threonine  (cytosol)
   Genes: Oleispira_sp._MAG_04__testmultiplegenomes.RAST.CDS.813

7. NAD dependent threonine 4 phosphate dehydrogenase, EC 1.1.1.262
   NAD+ + O-Phospho-4-hydroxy-L-threonine ⇌ H+ + NADH + amopbut_L  (cytosol)
   Genes: Oleispira_sp._MAG_04__testmultiplegenomes.RAST.CDS.2882

8. pyridoxine 5 phosphate synthase, EC 2.6.99.2
   1-deoxy-D-xylulose 5-phosphate + 3a2opp → 2 H2O + H+ + Phosphate + Pyridoxine 5'-phosphate  (cytosol)
   Genes: Oleispira_sp._MAG_04__testmultiplegenomes.RAST.CDS.3358

9. Pyridoxine 5 phosphate oxygen oxidoreductase, EC 1.4.3.5
   O2 + Pyridoxine 5'-phosphate → Hydrogen peroxide + Pyridoxal 5'-phosphate  (cytosol)
   Genes: Oleispira_sp._MAG_04__testmultiplegenomes.RAST.CDS.887

Subsystem: Vitamin B6 metabolism